HB (cumbof/muODE): L-lysine biosynthesis V
Organism: an organism or community that the file does not name
7 reactions and 2 genes.

1. Isocitrate:NAD+ oxidoreductase (decarboxylating) (rxn00505_c0), EC 1.1.1.87, 1.1.1.286
   NAD + Isocitrate => 2-Oxoglutarate + CO2 + NADH  (cytosol)
   Genes: DS996837_1_46

2. L-2-Aminoadipate:2-oxoglutarate aminotransferase (rxn01423_c0), EC 2.6.1.39
   2-Oxoglutarate + L-2-Aminoadipate <=> L-Glutamate + 2-Oxoadipate  (cytosol)
   Genes: DS996848_1_51

3. (1R,2S)-1-hydroxybutane-1,2,4-tricarboxylate:NAD+ oxidoreductase (decarboxylating) (rxn01419_c0), EC 1.1.1.87, 1.1.1.286
   NAD + Homoisocitrate => CO2 + NADH + 2-Oxoadipate  (cytosol)
   Genes: DS996837_1_46

4. (1R,2S)-1-hydroxybutane-1,2,4-tricarboxylate:NAD+ oxidoreductase (decarboxylating) (rxn03324_c0), EC 1.1.1.87, 1.1.1.286
   NAD + Homoisocitrate <=> H+ + NADH + Oxaloglutarate  (cytosol)
   Genes: DS996837_1_46

5. (1R,2S)-1-hydroxybutane-1,2,4-tricarboxylate:NAD+ oxidoreductase (decarboxylating) (rxn01420_c0), EC 1.1.1.87, 1.1.1.286
   H+ + Oxaloglutarate => CO2 + 2-Oxoadipate  (cytosol)
   Genes: DS996837_1_46

6. Isocitrate:NAD+ oxidoreductase (decarboxylating) (rxn15056_c0), EC 1.1.1.87, 1.1.1.286
   NAD + D-threo-Isocitric acid => 2-Oxoglutarate + CO2 + NADH  (cytosol)
   Genes: DS996837_1_46

7. Isocitrate:NAD+ oxidoreductase (decarboxylating) (rxn15057_c0), EC 1.1.1.87, 1.1.1.286
   NAD + D-erythro-Isocitric acid => 2-Oxoglutarate + CO2 + NADH  (cytosol)
   Genes: DS996837_1_46

Genes: DS996837_1_46, DS996848_1_51